# Cardiolipin Biosynthesis CL(20:2(11Z,14Z)/14:0/20:4(5Z,8Z,11Z,14Z)/18:2(9Z,12Z)) (PW312941)

Organism: Mus musculus
Category: Metabolic
Propagated by homology from PW230697

## Summary
Cardiolipin (CL) is an important component of the inner mitochondrial membrane where it constitutes about 20% of the total lipid composition. It is essential for the optimal function of numerous enzymes that are involved in mitochondrial energy metabolism (Wikipedia). Cardiolipin biosynthesis occurs mainly in the mitochondria, but there also exists an alternative synthesis route for CDP-diacylglycerol that takes place in the endoplasmic reticulum. This second route may supplement this pathway. All membrane-localized enzymes are coloured dark green in the image. First, dihydroxyacetone phosphate (or glycerone phosphate) from glycolysis is used by the cytosolic enzyme glycerol-3-phosphate dehydrogenase [NAD(+)] to synthesize sn-glycerol 3-phosphate. Second, the mitochondrial outer membrane enzyme glycerol-3-phosphate acyltransferase esterifies an acyl-group to the sn-1 position of sn-glycerol 3-phosphate to form 1-acyl-sn-glycerol 3-phosphate (lysophosphatidic acid or LPA). Third, the enzyme 1-acyl-sn-glycerol-3-phosphate acyltransferase converts LPA into phosphatidic acid (PA or 1,2-diacyl-sn-glycerol 3-phosphate) by esterifying an acyl-group to the sn-2 position of the glycerol backbone. PA is then transferred to the inner mitochondrial membrane to continue cardiolipin synthesis. Fourth, magnesium-dependent phosphatidate cytidylyltransferase catalyzes the conversion of PA into CDP-diacylglycerol. Fifth, CDP-diacylglycerol--glycerol-3-phosphate 3-phosphatidyltransferase synthesizes phosphatidylglycerophosphate (PGP). Sixth, phosphatidylglycerophosphatase and protein-tyrosine phosphatase dephosphorylates PGP to form phosphatidylglycerol (PG). Last, cardiolipin synthase catalyzes the synthesis of cardiolipin by transferring a phosphatidyl group from a second CDP-diacylglycerol to PG. It requires a divalent metal cation cofactor.

## Proteins
Glycerol-3-phosphate dehydrogenase [NAD(+)], cytoplasmic (Gpd1, P13707); Glycerol-3-phosphate dehydrogenase [NAD(+)], cytoplasmic (Gpd1, Q5DTS5); 1-Acyl-sn-glycerol-3-phosphate acyltransferase epsilon (Agpat5, Q9D1E8); 1-acyl-sn-glycerol-3-phosphate acyltransferase epsilon (Agpat5, Q8CGN6); Phosphatidate cytidylyltransferase 2 (Cds2, Q99L43); Phosphatidate cytidylyltransferase 2 (Cds2, Q6NSU1); CDP-diacylglycerol--glycerol-3-phosphate 3-phosphatidyltransferase, mitochondrial (Pgs1, Q8BHF7); CDP-diacylglycerol--glycerol-3-phosphate 3-phosphatidyltransferase, mitochondrial (Pgs1, Q8R4R7); Phosphatidylglycerophosphatase and protein-tyrosine phosphatase 1 (Ptpmt1, Q66GT5); Phosphatidylglycerophosphatase and protein-tyrosine phosphatase 1 (Ptpmt1, Q9D622); Glycerol-3-phosphate acyltransferase; Cardiolipin synthase

## Genes in the diagram
Gpam, Crls1

## Metabolites
CDP-DG(20:4(5Z,8Z,11Z,14Z)/18:2(9Z,12Z)); Coenzyme A; Cytidine monophosphate; Cytidine triphosphate; Dihydroxyacetone phosphate; Eicosadienoyl-CoA; Glycerol 3-phosphate; Hydrogen Ion; LysoPA(20:2(11Z,14Z)/0:0); NAD; NADH; PA(20:2(11Z,14Z)/14:0); PG(16:0/16:0); Phosphate; Pyrophosphate; Tetradecanoyl-CoA ; Water

## Reactions among these elements
1. Dihydroxyacetone phosphate + NADH => Glycerol 3-phosphate + NAD; catalysed by Glycerol-3-phosphate dehydrogenase [NAD(+)], cytoplasmic (Gpd1)
2. Eicosadienoyl-CoA + Glycerol 3-phosphate => Coenzyme A + LysoPA(20:2(11Z,14Z)/0:0); catalysed by Glycerol-3-phosphate acyltransferase (Gpam)